One subsystem of output_orthofinder_from_IAI1 (PaulineGHG/aucomana), a genome-scale metabolic model of an organism or community that the file does not name: 4 reactions and 4 genes.

1. glycerol-3-phosphate dehydrogenase (NAD+)
   glycerone phosphate + NAD(P)H + H+ -> sn-glycerol 3-phosphate + NAD(P)+  (cytosol)
   Genes: UTI89_C4149

2. 1-acyl glycerol-3-phosphate synthetase component
   an acyl phosphate + sn-glycerol 3-phosphate -> a 1-acyl-sn-glycerol 3-phosphate + phosphate  (cytosol)
   Genes: UTI89_C3495

3. 1-acyl-sn-glycerol-3-phosphate acyltransferase
   an acyl-[acyl-carrier protein] + a 1-acyl-sn-glycerol 3-phosphate -> a 1,2-diacyl-sn-glycerol 3-phosphate + a soluble [acyl-carrier protein]  (cytosol)
   Genes: UTI89_C3444

4. CDP-diglyceride synthase
   H+ + CTP + a 1,2-diacyl-sn-glycerol 3-phosphate -> a CDP-diacylglycerol + diphosphate  (cytosol)
   Genes: UTI89_C0190

Genes: UTI89_C3444, UTI89_C0190, UTI89_C4149, UTI89_C3495

Subsystem: CDP-diacylglycerol biosynthesis III